One subsystem of SRR9220335.asm1 (Gibbons-Lab/2021_microbiome_course_data), a genome-scale metabolic model of an organism or community that the file does not name: 44 reactions and 20 genes.
The model file names no subsystems; reactions are grouped by the subsystem or pathway that their identifiers have in BiGG, VMH, KEGG or MetaCyc, so a group may be only a fragment of its pathway.

- 2 methylbutyraldehyde + H2O + Nicotinamide adenine dinucleotide <=> 2 methyl butanoic acid + 2 H+ + Nicotinamide adenine dinucleotide - reduced in the cytosol. 2 methylbutanal dehydrogenase acid forming, no gene assigned.
- (S)-2-Acetolactate + Thiamine diphosphate <=> Hydroxy ethyl Thiamin diphosphate + Pyruvate in the cytosol. Acetolactate synthase (EC 2.2.1.6), encoded by k141_196_65.
- O-Acetyl-L-serine + Reduced thioredoxin + Thiosulfate => Acetate + L-Cysteine + Sulfite + Oxidized thioredoxin + H+ in the cytosol. O3-Acetyl-L-serine acetate-lyase (adding hydrogen sulfide), encoded by k141_109_90.
- 2-Oxoglutarate + L-Cysteine => L-Glutamate + Mercaptopyruvate in the cytosol. Aspartate transaminase, encoded by k141_244_14.
- Ala L glu L + H2O <=> L-Alanine + L-Glutamate in the cytosol. Aminopeptidase, encoded by k141_51_21.
- L-Alanine + H2O + Nicotinamide adenine dinucleotide => H+ + Nicotinamide adenine dinucleotide - reduced + Ammonium + Pyruvate in the cytosol. L-alanine dehydrogenase (EC 1.4.1.1), encoded by k141_204_17. Rhea 18405, 18406; KEGG R00396; MetaNetX MNXR95687.
- Ala-Gln + H2O <=> L-Alanine + L-Glutamine in the cytosol. Aminopeptidase, encoded by k141_51_21.
- Ala L asp L + H2O <=> L-Alanine + L-Aspartate in the cytosol. Aminopeptidase, encoded by k141_51_21.
- H2O + H+ + Met L ala L C8H16N2O3S <=> L-Alanine + L-Methionine in the cytosol. Aminopeptidase, encoded by k141_51_21.
- Ala-L-Thr-L + H2O <=> L-Alanine + L-Threonine in the cytosol. Aminopeptidase, encoded by k141_51_21.
- L-alanylglycine + H2O <=> L-Alanine + Glycine in the cytosol. Aminopeptidase, encoded by k141_51_21.
- Ala-Leu + H2O <=> L-Alanine + L-Leucine in the cytosol. Aminopeptidase, encoded by k141_51_21.
- Ala-His + H2O <=> L-Alanine + L-Histidine in the cytosol. Aminopeptidase, encoded by k141_51_21.
- Gly-Leu + H2O <=> Glycine + L-Leucine + H+ in the cytosol. Gly-Leu aminopeptidase, encoded by k141_51_21.
- Gly asn L + H2O <=> L-Asparagine + Glycine in the cytosol. Aminopeptidase, encoded by k141_51_21.
- Gly asp L + H2O <=> L-Aspartate + Glycine in the cytosol. Aminopeptidase, encoded by k141_51_21.
- Gly-Gln + H2O <=> L-Glutamine + Glycine in the cytosol. Aminopeptidase, encoded by k141_51_21.
- 2 ATP + L-Glutamine + H2O + Bicarbonate => 2 ADP + Carbamoyl phosphate + L-Glutamate + 2 H+ + Phosphate in the cytosol. Carbamoyl-phosphate synthase (glutamine-hydrolysing), encoded by k141_99_148 and k141_99_149.
- Carbamoyl phosphate + Ornithine <=> L-Citrulline + H+ + Phosphate in the cytosol. Ornithine carbamoyltransferase, encoded by k141_61_118.
- Gly glu L + H2O <=> L-Glutamate + Glycine in the cytosol. Aminopeptidase, encoded by k141_51_21.
- Gly-Met + H2O <=> Glycine + L-Methionine in the cytosol. Aminopeptidase, encoded by k141_51_21.
- Gly-Cys + H2O <=> L-Cysteine + Glycine + H+ in the cytosol. Gly-Cys aminopeptidase, encoded by k141_51_21.
- Gly-Phe + H2O <=> Glycine + L-Phenylalanine + H+ in the cytosol. Gly-Phe aminopeptidase, encoded by k141_51_21.
- Gly-Tyr + H2O <=> Glycine + L-Tyrosine + H+ in the cytosol. Gly-Try aminopeptidase, encoded by k141_51_21.
- O-Phospho-L-serine + L-Threonine => L-Serine + L-Threonine O-3-phosphate in the cytosol. Threonine phosphotransferase, encoded by k141_180_57. MetaNetX MNXR104600.
- Gly pro L C7H12N2O3 + H2O => Glycine + H+ + L-Proline in the cytosol. Aminopeptidase, encoded by k141_51_21.
- Nicotinamide adenine dinucleotide phosphate + L-Proline => 1-Pyrroline-5-carboxylate + 2 H+ + Nicotinamide adenine dinucleotide phosphate - reduced in the cytosol. Proline oxidase (L-proline, NADP) (EC 1.5.1.2), encoded by k141_254_139. Rhea 14109, 14110; KEGG R01251; MetaNetX MNXR102302.
- H2O + Proline-histidine-glutamine tripeptide => L-Glutamate + L-Histidine + L-Proline in the cytosol. Aminopeptidase, encoded by k141_51_21.
- H2O + Lysine-glutamine-glycine tripeptide => L-Glutamate + Glycine + L-Lysine in the cytosol. Aminopeptidase, encoded by k141_51_21.
- Glycine-glycine-glutamine tripeptide + H2O => L-Glutamine + 2 Glycine in the cytosol. Aminopeptidase, encoded by k141_51_21.
- H2O + Serine-glutamine-glycine tripeptide => L-Glutamate + Glycine + L-Serine in the cytosol. Aminopeptidase, encoded by k141_51_21.
- 4-Phospho-L-aspartate + Nicotinamide adenine dinucleotide phosphate - reduced + H+ <=> L-Aspartate 4-semialdehyde + Nicotinamide adenine dinucleotide phosphate + Phosphate in the cytosol. Aspartate-semialdehyde dehydrogenase, encoded by k141_244_45.
- O-Acetyl-L-serine + L-Homocysteine => Acetate + L-Cystathionine + H+ in the cytosol. Cystathionine gamma-lyase, encoded by k141_122_73.
- 2-Dehydro-3-deoxy-D-arabino-heptonate 7-phosphate => 3-Dehydroquinate + Phosphate in the cytosol. 3-dehydroquinate synthase, encoded by k141_180_47.
- Acetyl-CoA + 2-Oxoglutarate + H2O + 2 H+ => Coenzyme A + 2 Hydroxybutane 1 2 4 tricarboxylate C7H7O7 in the cytosol. Homocitrate synthase, encoded by k141_99_193. MetaNetX MNXR100572.
- L-Histidinol + Nicotinamide adenine dinucleotide => H+ + L-Histidinal + Nicotinamide adenine dinucleotide - reduced in the cytosol. L-Histidinol NAD oxidoreductase, encoded by k141_85_9.
- H2O + L-Histidinal + Nicotinamide adenine dinucleotide => 2 H+ + L-Histidine + Nicotinamide adenine dinucleotide - reduced in the cytosol. L-Histidinal NAD oxidoreductase, encoded by k141_85_9.
- S-Adenosyl-L-homocysteine + H+ + 5 Methyltetrahydropteroyltri L glutamate C25H36N8O12 <=> S-Adenosyl-L-methionine + Tetrahydropteroyltri L glutamate C24H34N8O12 in the cytosol. 5-methyltetrahydropteroyltriglutamate methyltransferase, encoded by k141_196_3.
- H2O + 1-(5-Phosphoribosyl)-ATP => Diphosphate + 1-(5-Phosphoribosyl)-AMP + H+ in the cytosol. Phosphoribosyl-ATP pyrophosphatase, encoded by k141_85_15.
- Phosphoenolpyruvate + Shikimate 5-phosphate <=> 5-O-(1-Carboxyvinyl)-3-phosphoshikimate + Phosphate in the cytosol. 3-phosphoshikimate 1-carboxyvinyltransferase, encoded by k141_89_1.
- 2-Methylbutanoyl-CoA + Phosphate => 2 methylbutanoyl p + Coenzyme A in the cytosol. 2 oxobutanoyl coa phosphotransacetylation, encoded by k141_244_21.
- 2 methylbutanoyl p + ADP => 2 methyl butanoic acid + ATP in the cytosol. 2 methylbutanoyl p acyl kinase, encoded by k141_244_20.
- L-Glutamate 5-semialdehyde + H2O + Nicotinamide adenine dinucleotide => L-Glutamate + 2 H+ + Nicotinamide adenine dinucleotide - reduced in the cytosol. PUTA3 (EC 1.2.1.88, 1.5.1.12), encoded by k141_254_139. Rhea 30235, 30236; KEGG R00245; MetaNetX MNXR103352.
- L-Homoserine + O-Phospho-L-serine => O-Phospho-L-homoserine + L-Serine in the cytosol. Phosphoserine:homoserine phosphotransferase, encoded by k141_180_57. MetaNetX MNXR104599.

Genes: k141_244_20, k141_196_65, k141_109_90, k141_204_17, k141_51_21, k141_244_45, k141_244_14, k141_99_148, k141_99_149, k141_122_73, k141_180_47, k141_99_193, k141_85_9, k141_196_3, k141_61_118, k141_85_15, k141_254_139, k141_89_1, k141_244_21, k141_180_57

Subsystem: Amino Acid Metabolism